Oleispira_sp_MAG_03_testmultiplegenomes (TheMEMOLab/SalmonMicrobialGenomeAtlas_SMGA): genome-scale metabolic model of an organism or community that the file does not name
File Oleispira_sp_MAG_03_testmultiplegenomes.mat in the GitHub repository TheMEMOLab/SalmonMicrobialGenomeAtlas_SMGA.
Created by DEMETER, Molecular Systems Physiology group

The model has 1078 reactions, 997 metabolites and 705 genes. Metabolites by compartment: cytosol 918, extracellular space 79.

Subsystems (reactions, genes):
- Glycerophospholipid metabolism: 153, 30
- Fatty acid synthesis: 102, 29
- Transport, extracellular: 88, 51
- Exchange/demand reaction: 86, 98
- Nucleotide interconversion: 64, 44
- Cell wall biosynthesis: 33, 28
- Lipopolysaccharide biosynthesis: 30, 17
- Vitamin B12 metabolism: 28, 24
- Fatty acid oxidation: 22, 9
- Folate metabolism: 22, 25
- Valine, leucine, and isoleucine metabolism: 20, 17
- Ubiquinone and other terpenoid-quinone biosynthesis: 19, 8
- Citric acid cycle: 19, 17
- Glycolysis/gluconeogenesis: 18, 17
- Peptide metabolism: 18, 4
- Glycine, serine, alanine, and threonine metabolism: 17, 20
- NAD metabolism: 16, 19
- Arginine and proline metabolism: 15, 23
- Pentose phosphate pathway: 15, 13
- Methionine and cysteine metabolism: 15, 16
- Reactions with no subsystem: 15, 24
- Purine synthesis: 14, 13
- Pyruvate metabolism: 12, 16
- Terpenoid backbone biosynthesis: 12, 7
- Vitamin B2 metabolism: 11, 12
- Phenylalanine metabolism: 11, 14
- Vitamin B6 metabolism: 10, 7
- CoA synthesis: 10, 7
- Histidine metabolism: 10, 13
- Lysine metabolism: 10, 8
- Glutathione metabolism: 9, 10
- Purine catabolism: 9, 12
- Tryptophan metabolism: 9, 11
- Glutamate metabolism: 9, 14
- Thiamine metabolism: 8, 4
- Pyrimidine synthesis: 8, 9
- Pyrimidine catabolism: 7, 4
- Heme synthesis: 7, 6
- Glyoxylate and dicarboxylate metabolism: 6, 10
- Propanoate metabolism: 6, 10
- Urea cycle: 6, 7
- Fructose and mannose metabolism: 6, 6
- Tyrosine metabolism: 6, 6
- Sulfur metabolism: 6, 13
- Aminosugar metabolism: 5, 6
- Alanine and aspartate metabolism: 5, 6
- Beta-alanine metabolism: 4, 3
- Nucleotide salvage pathway: 4, 6
- Biotin metabolism: 4, 4
- Butanoate metabolism: 3, 10
- Nitrogen metabolism: 3, 2
- Tetrahydrobiopterin metabolism: 3, 2
- Cholesterol metabolism: 3, 2
- Inositol phosphate metabolism: 3, 1
- ROS detoxification: 3, 4
- Unassigned: 3, 3
- Oxidative phosphorylation: 2, 5
- Methane metabolism: 2, 1
- Nucleotide sugar metabolism: 2, 5
- Galactose metabolism: 2, 3
- Others: 2, 2
- Selenoamino acid metabolism: 2, 3
- Aminobenzoate degradation: 1, 5
- Pentose and glucuronate interconversions: 1, 1
- Miscellaneous: 1, 1
- Inorganic ion metabolism: 1, 1
- Biosynthesis of siderophore group nonribosomal peptides: 1, 1
- Starch and sucrose metabolism: 1, 1